SRR9222348.asm1 (Gibbons-Lab/2021_microbiome_course_data): Propanoate metabolism
Organism: an organism or community that the file does not name
5 reactions and 5 genes.
The model file names no subsystems; reactions are grouped by the subsystem or pathway that their identifiers have in BiGG, VMH, KEGG or MetaCyc, so a group may be only a fragment of its pathway.

reaction | equation | compartment | EC | gene rule | PMID
ACS2: Acetyl-CoA synthase (propionate) | ATP + Coenzyme A + Propionate (n-C3:0) => AMP + Propanoyl-CoA + Diphosphate | cytosol | 6.2.1.17 | k141_1171_157 | -
PACPT_1 | Coenzyme A + Propionyladenylate <=> AMP + Propanoyl-CoA | cytosol | - | k141_1171_157 | -
PPCOAC: Propionyl-CoA carboxylase | ATP + Bicarbonate + Propanoyl-CoA => ADP + H+ + (S)-Methylmalonyl-CoA + Phosphate | cytosol | 6.4.1.3 | k141_1026_26 or k141_846_44 or (k141_1026_25 and k141_23_34) | -
APAT_1 | ATP + Propionate (n-C3:0) <=> Propionyladenylate + Diphosphate | cytosol | - | k141_1171_157 | -
MMTSAO: (S)-Methylmalonate semialdehyde:NAD+ oxidoreductase (CoA-propanoylating) | Coenzyme A + (S)-Methylmalonate semialdehyde + Nicotinamide adenine dinucleotide => CO2 + Nicotinamide adenine dinucleotide - reduced + Propanoyl-CoA | cytosol | 1.2.1.27 | - | -